1244529.3 (emmamglass/PATHGENN): Methane metabolism
Organism: Campylobacter fetus subsp. testudinum Sp3
6 reactions and 8 genes.
The model file names no subsystems; reactions are grouped by the subsystem or pathway that their identifiers have in BiGG, VMH, KEGG or MetaCyc, so a group may be only a fragment of its pathway.
Gene identifiers with a prefix, such as cfp:CR44_05690, appear to be sequence matches in KEGG and can belong to other species.

1. 5,10-methylenetetrahydromethanopterin:glycine hydroxymethyltransferase (rxn15964_c), EC 2.1.2.-, 2.1.2.1
   H4MPT + L-Serine <=> 5,10-Methylenetetrahydromethanopterin + H2O + Glycine  (cytosol)
   Genes: cfp:CR44_05690

2. Fructose-Bisphosphate Aldolase, Putative (rxn31335_c), EC 4.1.2.13
   Glycerone-phosphate + Glyceraldehyde3-phosphate <=> D-fructose-1,6-bisphosphate  (cytosol)
   Genes: camp:CFT03427_0519

3. Fructose-1,6-Bisphosphatase, Putative / D-Fructose-1,6-Bisphosphate 1-Phosphohydrolase, Putative / Fbpase, Putative (rxn31218_c), EC 3.1.3.11
   H2O + D-fructose-1,6-bisphosphate <=> Phosphate + D-fructose-6-phosphate  (cytosol)
   Genes: camp:CFT03427_0786

4. carbon-monoxide,water:ferredoxin oxidoreductase (rxn33380_c), EC 1.2.7.4
   CO2 + 3 H+ + Reducedferredoxin <=> CO + H2O + Oxidizedferredoxin  (cytosol)
   Genes: dvm:DvMF_3187 or dto:TOL2_C04240 or mel:Metbo_0485

5. Hydrogen:Coenzyme F420 Oxidoreductase (rxn06299_c), EC 1.12.98.1
   Coenzyme F420 + H+ + H2 <=> Reduced coenzyme F420  (cytosol)
   Genes: mif:Metin_1362

6. Formate dehydrogenase (NADP+) (rxn33750_c), EC 1.17.1.10, 1.2.1.43
   NADP + Formate => NADPH + CO2  (cytosol)
   Genes: gsb:GSUB_01600